One subsystem of 2_gapfilling_blastp (AuReMe/MeneVal), a genome-scale metabolic model of an organism or community that the file does not name: 4 reactions and 4 genes.

reaction | equation | compartment | EC | gene rule | PMID
RXN-9222 | all-trans-heptaprenyl diphosphate + 4-Hydroxybenzoate → 4-hydroxy-3-heptaprenylbenzoate + diphosphate | cytosol | - | c5010 | -
RXN-9223 | H+ + 4-hydroxy-3-heptaprenylbenzoate → 2-heptaprenylphenol + CO2 | cytosol | - | c4790 | -
RXN-9224 | 2-heptaprenylphenol + dioxygen + NADPH + H+ → 3-(all-trans-heptaprenyl)benzene-1,2-diol + H2O + NADP+ | cytosol | - | c4784 | -
3-demethylubiquinone-7 3-O-methyltransferase | S-adenosyl-L-methionine + 3-demethylubiquinol-7 → H+ + ubiquinol-7 + S-adenosyl-L-homocysteine | cytosol | - | c2774 | -

Subsystem: ubiquinol-7 biosynthesis (prokaryotic)